Pathway: Biosynthesis of nucleotide sugars - Thermus thermophilus HB8
KEGG pathway ttj01250
Organism: Thermus thermophilus HB8 (Prokaryotes > Bacteria > Deinococcota > Thermus)
Derived from the reference map by orthology, which does not show that the pathway is active here.
Class: Pathway map

UDP-MurNAc biosynthesis, Fru-6P => UDP-MurNAc (module M00995, complete in this genome):
1. D-Fructose 6-phosphate => D-Glucosamine 6-phosphate. L-Glutamine + D-Fructose 6-phosphate <=> L-Glutamate + D-Glucosamine 6-phosphate (R00768, EC 2.6.1.16). Catalysed by glutamine---fructose-6-phosphate transaminase (isomerizing): TTHA1439, TTHA1896.
2. D-Glucosamine 6-phosphate => alpha-D-Glucosamine 1-phosphate. alpha-D-Glucosamine 1-phosphate <=> D-Glucosamine 6-phosphate (R02060, EC 5.4.2.10). Catalysed by phosphoglucosamine mutase: TTHA1056.
3. alpha-D-Glucosamine 1-phosphate => N-Acetyl-alpha-D-glucosamine 1-phosphate. Acetyl-CoA + alpha-D-Glucosamine 1-phosphate <=> CoA + N-Acetyl-alpha-D-glucosamine 1-phosphate (R05332, EC 2.3.1.157). Catalysed by bifunctional UDP-N-acetylglucosamine pyrophosphorylase / glucosamine-1-phosphate N-acetyltransferase: TTHA0385.
4. N-Acetyl-alpha-D-glucosamine 1-phosphate => UDP-N-acetyl-alpha-D-glucosamine. UTP + N-Acetyl-alpha-D-glucosamine 1-phosphate <=> Diphosphate + UDP-N-acetyl-alpha-D-glucosamine (R00416, EC 2.7.7.23). Catalysed by bifunctional UDP-N-acetylglucosamine pyrophosphorylase / glucosamine-1-phosphate N-acetyltransferase: TTHA0385.
5. UDP-N-acetyl-alpha-D-glucosamine => UDP-N-acetyl-3-(1-carboxyvinyl)-D-glucosamine. Phosphoenolpyruvate + UDP-N-acetyl-alpha-D-glucosamine <=> UDP-N-acetyl-3-(1-carboxyvinyl)-D-glucosamine + Orthophosphate (R00660, EC 2.5.1.7). Catalysed by UDP-N-acetylglucosamine 1-carboxyvinyltransferase: TTHA0140.
6. UDP-N-acetyl-3-(1-carboxyvinyl)-D-glucosamine => UDP-N-acetylmuramate. UDP-N-acetylmuramate + NAD+ <=> UDP-N-acetyl-3-(1-carboxyvinyl)-D-glucosamine + NADH + H+ (R03191, EC 1.3.1.98). Catalysed by UDP-N-acetylmuramate dehydrogenase: TTHA1086. Alternatively: UDP-N-acetylmuramate + NADP+ <=> UDP-N-acetyl-3-(1-carboxyvinyl)-D-glucosamine + NADPH + H+ (R03192, EC 1.3.1.98). Catalysed by UDP-N-acetylmuramate dehydrogenase: TTHA1086.

UDP-Gal biosynthesis, Gal => UDP-Gal (module M00554, complete in this genome):
1. alpha-D-Galactose => alpha-D-Galactose 1-phosphate. ATP + alpha-D-Galactose <=> ADP + alpha-D-Galactose 1-phosphate (R01092, EC 2.7.1.6). Catalysed by galactokinase: TTHA0595.
2. alpha-D-Galactose 1-phosphate => UDP-alpha-D-galactose. UDP-glucose + alpha-D-Galactose 1-phosphate <=> D-Glucose 1-phosphate + UDP-alpha-D-galactose (R00955, EC 2.7.7.12). Catalysed by UDPglucose--hexose-1-phosphate uridylyltransferase: TTHB114.

UDP-Galf biosynthesis, UDP-Glc => UDP-Galf (module M01004, complete in this genome):
1. UDP-glucose <=> UDP-alpha-D-galactose (R00291, EC 5.1.3.2). Catalysed by UDP-glucose 4-epimerase: TTHA0591.
2. UDP-alpha-D-galactose <=> UDP-alpha-D-galactofuranose (R00505, EC 5.4.99.9). Catalysed by UDP-galactopyranose mutase: TTHA0886.

UDP-Glc biosynthesis, Glc => UDP-Glc (module M00549, partly present):
1. alpha-D-Glucose => alpha-D-Glucose 6-phosphate. ATP + alpha-D-Glucose <=> ADP + alpha-D-Glucose 6-phosphate (R01786, EC 2.7.1.2). Catalysed by glucokinase: TTHA0299.
2. alpha-D-Glucose 6-phosphate => D-Glucose 1-phosphate. D-Glucose 1-phosphate <=> alpha-D-Glucose 6-phosphate (R00959, EC 5.4.2.2). Catalysed by phosphoglucomutase: TTHA0353.
3. D-Glucose 1-phosphate => UDP-glucose. Reaction R00289. No gene is listed for this step.

GDP-Man biosynthesis, Fru-6P => GDP-Man (module M01000, partly present):
1. D-Fructose 6-phosphate <=> D-Mannose 6-phosphate. D-Mannose 6-phosphate <=> D-Fructose 6-phosphate (R00772, EC 5.3.1.8). Catalysed by mannose-6-phosphate isomerase: TTHA1345.
2. D-Mannose 6-phosphate => D-Mannose 1-phosphate. Reaction R01818. No gene is listed for this step.
3. D-Mannose 1-phosphate => GDP-mannose. GTP + D-Mannose 1-phosphate <=> Diphosphate + GDP-mannose (R00885, EC 2.7.7.13). Catalysed by mannose-1-phosphate guanylyltransferase: TTHA1750.

Further reactions:
  D-Glucose 1-phosphate => dTDP-glucose. dTTP + D-Glucose 1-phosphate <=> Diphosphate + dTDP-glucose (R02328, EC 2.7.7.24). Catalysed by glucose-1-phosphate thymidylyltransferase: TTHA0224.
  UDP-N-acetyl-alpha-D-glucosamine <=> UDP-N-acetyl-D-mannosamine (R00420, EC 5.1.3.14). Catalysed by UDP-N-acetylglucosamine 2-epimerase (non-hydrolysing): TTHA1314.
  D-Glucose 1-phosphate => ADP-glucose. ATP + D-Glucose 1-phosphate <=> Diphosphate + ADP-glucose (R00948, EC 2.7.7.27). Catalysed by glucose-1-phosphate adenylyltransferase: TTHA0022.
  alpha-D-Glucose 6-phosphate <=> D-Fructose 6-phosphate (R13199, EC 5.3.1.9). Catalysed by glucose-6-phosphate isomerase: TTHA0277.
  UDP-L-arabinose <=> UDP-L-arabinofuranose (R09009, EC 5.4.99.9). Catalysed by UDP-galactopyranose mutase: TTHA0886.
  D-Fructose => D-Fructose 6-phosphate. ATP + D-Fructose <=> ADP + D-Fructose 6-phosphate (R00760, EC 2.7.1.4). Catalysed by fructokinase: TTHA0992.

Modules complete in this genome:
  UDP-Gal biosynthesis, Gal => UDP-Gal (M00554)
  UDP-GlcNAc biosynthesis, prokaryotes, Fru-6P => UDP-GlcNAc (M00909)
  UDP-MurNAc biosynthesis, Fru-6P => UDP-MurNAc (M00995)
  UDP-Galf biosynthesis, UDP-Glc => UDP-Galf (M01004)
